AGORA2 Enterococcus faecalis 7430315 3: Starch and sucrose metabolism
Organism: Enterococcus faecalis 7430315 3
11 reactions and 13 genes.

reaction | equation | compartment | EC | gene rule | PMID
1,4-beta-D-Glucan glucohydrolase | cellobiose + H2O → 2 D-glucose | cytosol | 3.2.1.21 | QA7_RS08920 or QA7_RS08945 or QA7_RS14265 or QA7_RS07510 | -
beta-glucosidase (methyl-alpha-D-glucoside) | H2O + alpha-Methyl-D-glucoside ⇌ D-glucose + methanol | cytosol | 3.2.1.21 | QA7_RS08945 or QA7_RS08920 or QA7_RS14265 or QA7_RS07510 | -
beta-glucosidase | H2O + beta-Methylglucoside ⇌ D-glucose + methanol | cytosol | 3.2.1.21 | QA7_RS07510 or QA7_RS08920 or QA7_RS08945 or QA7_RS14265 | -
Maltose phosphorylase | Maltose + phosphate ⇌ beta D-Glucose 1-phosphate + D-glucose | cytosol | 2.4.1.8 | QA7_RS14580 and unknown gene | -
alpha,alpha-Trehalose:orthophosphate beta-D-glucosyltransferase | phosphate + Trehalose ⇌ beta D-Glucose 1-phosphate + D-glucose | cytosol | 2.4.1.64 | QA7_RS14580 and unknown gene | -
beta-fructofuranosidase | H2O + Sucrose 6-phosphate → D-Fructose + D-Glucose 6-phosphate | cytosol | 3.2.1.26 | - | -
trehalose 6-phosphate:phosphate b-D-glucosyltransferase | phosphate + alpha,alpha-Trehalose 6-phosphate ⇌ D-Glucose 1-phosphate + D-Glucose 6-phosphate | cytosol | 2.4.1.216 | QA7_RS12815 | -
Alpha-Glucosidase | H2O + Maltose → 2 D-glucose | cytosol | 3.2.1.20 | QA7_RS08395 or (QA7_RS13425 or QA7_RS06440) | -
maltose-6-phosphate hydrolase | H2O + Maltose 6-phosphate → D-Glucose 6-phosphate + D-glucose | cytosol | 3.2.1.122 | - | -
maltose O-acetyltransferase | Acetyl-CoA + Maltose ⇌ Acetyl-maltose + CoA | cytosol | 2.3.1.79 | QA7_RS09730 or QA7_RS13870 or QA7_RS11000 | -
trehalose-6-phosphate hydrolase | H2O + alpha,alpha-Trehalose 6-phosphate → D-Glucose 6-phosphate + D-glucose | cytosol | 3.2.1.93 | QA7_RS06105 | -